. (ModelSEED/MicrobiomeNotebooks): Pentose and glucuronate interconversions
Organism: Bacteroides xylanisolvens
18 reactions and 19 genes.
The model file names no subsystems; reactions are grouped by the subsystem or pathway that their identifiers have in BiGG, VMH, KEGG or MetaCyc, so a group may be only a fragment of its pathway.

1. UDP-glucose:NAD+ 6-oxidoreductase, EC 1.1.1.22
   H2O + 2 NAD + UDP-glucose <-> 2 NADH + 3 H+ + UDPglucuronate  (cytosol)
   Genes: MCKEEP_15435 or MCKEEP_17745 or MCKEEP_18940

2. ATP:D-ribulose 5-phosphotransferase, EC 2.7.1.16, 2.7.1.47
   ATP + D-Ribulose -> ADP + H+ + D-Ribulose5-phosphate  (cytosol)
   Genes: MCKEEP_15255

3. 5-Dehydro-4-deoxy-D-glucuronate ketol-isomerase, EC 5.3.1.17
   5-Dehydro-4-deoxy-D-glucuronate <-> 2,5-Diketo-3-deoxy-D-gluconate  (cytosol)
   Genes: MCKEEP_05605 or MCKEEP_09710

4. 2-Dehydro-3-deoxy-D-gluconate:NAD+ 5-oxidoreductase, EC 1.1.1.125, 1.1.1.127
   NAD + 2-keto-3-deoxygluconate <-> NADH + H+ + 2,5-Diketo-3-deoxy-D-gluconate  (cytosol)
   Genes: MCKEEP_05610

5. L-Arabinose aldose-ketose-isomerase, EC 5.3.1.4
   L-Arabinose <-> L-Ribulose  (cytosol)
   Genes: MCKEEP_15260

6. ATP:L-ribulose 5-phosphotransferase, EC 2.7.1.16
   ATP + L-Ribulose -> ADP + H+ + L-ribulose-5-phosphate  (cytosol)
   Genes: MCKEEP_15255

7. L-ribulose-5-phosphate 4-epimerase, EC 5.1.3.4
   L-ribulose-5-phosphate <-> D-Xylulose5-phosphate  (cytosol)
   Genes: MCKEEP_15265

8. D-xylose aldose-ketose-isomerase, EC 5.3.1.5
   Xylose <-> D-Lyxulose  (cytosol)
   Genes: MCKEEP_17480

9. ATP:D-xylulose 5-phosphotransferase, EC 2.7.1.17
   ATP + D-Lyxulose -> ADP + H+ + D-Xylulose5-phosphate  (cytosol)
   Genes: MCKEEP_17475

10. D-Galacturonate aldose-ketose-isomerase, EC 5.3.1.12
   D-Galacturonate <-> D-Tagaturonate  (cytosol)
   Genes: MCKEEP_17710

11. D-Altronate:NAD+ 3-oxidoreductase, EC 1.1.1.58
   NAD + D-Altronate <-> NADH + H+ + D-Tagaturonate  (cytosol)
   Genes: MCKEEP_17720

12. D-Galacturonate aldose-ketose-isomerase, EC 5.3.1.12
   galacturonate <-> D-Tagaturonate  (cytosol)
   Genes: MCKEEP_17710

13. ATP:L-xylulose 1-phosphotransferase, EC 2.7.1.5
   ATP + L-Lyxulose -> ADP + H+ + L-Xylulose 1-phosphate  (cytosol)
   Genes: MCKEEP_01385 or MCKEEP_20370

14. D-altronate hydro-lyase (2-dehydro-3-deoxy-D-gluconate-forming), EC 4.2.1.7
   D-Altronate -> H2O + 2-keto-3-deoxygluconate  (cytosol)
   Genes: MCKEEP_20275

15. D-Mannonate:NAD+ 5-oxidoreductase, EC 1.1.1.57
   NAD + D-Mannonate <-> NADH + H+ + D-Fructuronate  (cytosol)
   Genes: MCKEEP_21305

16. D-glucuronate aldose-ketose-isomerase, EC 5.3.1.12
   Glucuronate <-> D-Fructuronate  (cytosol)
   Genes: MCKEEP_17710

17. D-mannonate hydro-lyase, EC 4.2.1.8
   D-Mannonate -> H2O + 2-keto-3-deoxygluconate  (cytosol)
   Genes: MCKEEP_21300

18. L-lyxose aldose-ketose-isomerase, EC 5.3.1.-
   L-Lyxulose <-> L-Lyxose  (cytosol)
   Genes: MCKEEP_01380

Genes: MCKEEP_15435, MCKEEP_17745, MCKEEP_18940, MCKEEP_17475, MCKEEP_15265, MCKEEP_15255, MCKEEP_05605, MCKEEP_09710, MCKEEP_15260, MCKEEP_17480, MCKEEP_05610, MCKEEP_17710, MCKEEP_17720, MCKEEP_01385, MCKEEP_20370, MCKEEP_20275, MCKEEP_21305, MCKEEP_21300, MCKEEP_01380